One subsystem of NT5051 (franciscozorrilla/melanie_screen_GEMs), a genome-scale metabolic model of an organism or community that the file does not name: 37 reactions and 15 genes.
The model file names no subsystems; reactions are grouped by the subsystem or pathway that their identifiers have in BiGG, VMH, KEGG or MetaCyc, so a group may be only a fragment of its pathway.

reaction | equation | compartment | EC | gene rule | PMID
D-alanine-D-alanine dipeptidase | D-Alanyl-D-alanine + H2O → 2 D-Alanine | cytosol | 3.4.13.22 | NZ_JAHOKL010000003_1_215 | -
Murein D,D-endopeptidase (murein3px4p) (periplasm) | H2O + Two disacharide linked murein units, tripeptide crosslinked tetrapeptide (A2pm->D-ala) (middle of chain) → Two linked disacharide tetrapeptide and tripeptide murein units (uncrosslinked, middle of chain) | periplasm | - | NZ_JAHOKL010000003_1_295 | -
Murein lytic transglycosylase (murein4p3p) (periplasm) | Two linked disacharide tetrapeptide and tripeptide murein units (uncrosslinked, middle of chain) → N-Acetyl-D-glucosamine(anhydrous)N-Acetylmuramyl-tripeptide + N-Acetyl-D-glucosamine(anhydrous)N-Acetylmuramyl-tetrapeptide | periplasm | - | NZ_JAHOKL010000005_1_61 or NZ_JAHOKL010000011_1_18 | -
N-Acetyl-D-glucosamine(anhydrous)N-Acetylmuramyl-tripeptide amidase (periplasm) | N-Acetyl-D-glucosamine(anhydrous)N-Acetylmuramyl-tripeptide + H2O → L-alanine-D-glutamate-meso-2,6-diaminoheptanedioate + N-Acetyl-D-glucosamine(anhydrous)N-Acetylmuramic acid | periplasm | - | NZ_JAHOKL010000006_1_97 | -
Tripeptide (LalaDgluMdap) transport via ABC system (periplasm) | ATP [cytosol] + H2O [cytosol] + L-alanine-D-glutamate-meso-2,6-diaminoheptanedioate [periplasm] → L-alanine-D-glutamate-meso-2,6-diaminoheptanedioate [cytosol] + ADP [cytosol] + H+ [cytosol] + Phosphate [cytosol] | several | - | - | -
L-alanyl-gamma-D-glutamyl-meso-diaminopimelate hydrolase | L-alanine-D-glutamate-meso-2,6-diaminoheptanedioate + H2O → Meso-2,6-Diaminoheptanedioate + L-alanine-D-glutamate | cytosol | - | - | -
L-alanyl-gamma-glutamate epimerase | L-alanine-D-glutamate ⇌ L-alanine-L-glutamate | cytosol | 5.1.1.20 | NZ_JAHOKL010000001_1_15 | -
L-alanyl-gamma-L-glutamate peptidase | L-alanine-L-glutamate + H2O → L-Alanine + L-Glutamate | cytosol | 3.4.13.18 | NZ_JAHOKL010000005_1_80 | -
UDP-N-acetylmuramate:L-alanyl-gamma-D-glutamyl-meso-diaminopimelate ligase | L-alanine-D-glutamate-meso-2,6-diaminoheptanedioate + ATP + UDP-N-acetylmuramate → ADP + H+ + Phosphate + UDP-N-acetylmuramoyl-L-alanyl-D-gamma-glutamyl-meso-2,6-diaminopimelate | cytosol | - | - | -
GlcNAc-anhMurNAc transport in via proton symport (periplasm) | N-Acetyl-D-glucosamine(anhydrous)N-Acetylmuramic acid [periplasm] + H+ [periplasm] → N-Acetyl-D-glucosamine(anhydrous)N-Acetylmuramic acid [cytosol] + H+ [cytosol] | several | - | NZ_JAHOKL010000002_1_224 | -
N-Acetyl-D-glucosamine(anhydrous)N-Acetylmuramyl beta -1,4-N-acetylglucosaminidase | N-Acetyl-D-glucosamine(anhydrous)N-Acetylmuramic acid + H2O → N-Acetyl-D-glucosamine + 1,6-anhydrous-N-Acetylmuramate | cytosol | - | - | -
N-acetylglucosamine kinase | N-Acetyl-D-glucosamine + ATP → N-Acetyl-D-glucosamine 6-phosphate + ADP + H+ | cytosol | 2.7.1.59 | - | -
1,6-anhydrous-N-Acetylmuramate kinase | 1,6-anhydrous-N-Acetylmuramate + ATP + H2O → N-acetylmuramate 6-phosphate + ADP + H+ | cytosol | - | - | -
GlcNAc-anhMurNAc tripeptide transport in via proton symport (periplasm) | N-Acetyl-D-glucosamine(anhydrous)N-Acetylmuramyl-tripeptide [periplasm] + H+ [periplasm] → N-Acetyl-D-glucosamine(anhydrous)N-Acetylmuramyl-tripeptide [cytosol] + H+ [cytosol] | several | - | NZ_JAHOKL010000002_1_224 | -
N-Acetyl-D-glucosamine(anhydrous)N-Acetylmuramyl-tripeptide amidase | N-Acetyl-D-glucosamine(anhydrous)N-Acetylmuramyl-tripeptide + H2O → L-alanine-D-glutamate-meso-2,6-diaminoheptanedioate + N-Acetyl-D-glucosamine(anhydrous)N-Acetylmuramic acid | cytosol | - | NZ_JAHOKL010000006_1_97 | -
N-Acetyl-D-glucosamine(anhydrous)N-Acetylmuramyl-tripeptide beta -1,4-N-acetylglucosaminidase | N-Acetyl-D-glucosamine(anhydrous)N-Acetylmuramyl-tripeptide + H2O → N-Acetyl-D-glucosamine + 1,6-anhydrous-N-Acetylmuramyl-tripeptide | cytosol | - | - | -
Anhydrous-N-Acetylmuramyl-tripeptide amidase | 1,6-anhydrous-N-Acetylmuramyl-tripeptide + H2O → L-alanine-D-glutamate-meso-2,6-diaminoheptanedioate + 1,6-anhydrous-N-Acetylmuramate | cytosol | - | NZ_JAHOKL010000006_1_97 | -
N-Acetyl-D-glucosamine(anhydrous)N-Acetylmuramyl-tetrapeptide amidase (periplasm) | N-Acetyl-D-glucosamine(anhydrous)N-Acetylmuramyl-tetrapeptide + H2O → L-alanine-D-glutamate-meso-2,6-diaminoheptanedioate-D-alanine + N-Acetyl-D-glucosamine(anhydrous)N-Acetylmuramic acid | periplasm | - | NZ_JAHOKL010000006_1_97 | -
Tetrapeptide L,D-carboxypeptidase (periplasm) | L-alanine-D-glutamate-meso-2,6-diaminoheptanedioate-D-alanine + H2O → L-alanine-D-glutamate-meso-2,6-diaminoheptanedioate + D-Alanine | periplasm | - | - | -
Tetrapeptide (LalaDgluMdapDala) transport via ABC system (periplasm) | ATP [cytosol] + H2O [cytosol] + L-alanine-D-glutamate-meso-2,6-diaminoheptanedioate-D-alanine [periplasm] → L-alanine-D-glutamate-meso-2,6-diaminoheptanedioate-D-alanine [cytosol] + ADP [cytosol] + H+ [cytosol] + Phosphate [cytosol] | several | - | - | -
Tetrapeptide L,D-carboxypeptidase | L-alanine-D-glutamate-meso-2,6-diaminoheptanedioate-D-alanine + H2O → L-alanine-D-glutamate-meso-2,6-diaminoheptanedioate + D-Alanine | cytosol | - | NZ_JAHOKL010000003_1_101 | -
UDP-N-acetylmuramate:L-alanyl-gamma-D-glutamyl-meso-diaminopimelate-D-alanine ligase | L-alanine-D-glutamate-meso-2,6-diaminoheptanedioate-D-alanine + ATP + UDP-N-acetylmuramate → ADP + H+ + Phosphate + UDP-N-acetylmuramoyl-L-alanyl-D-gamma-glutamyl-meso-2,6-diaminopimelate-D-alanine | cytosol | - | - | -
UDP-N-acetylmuramoyl-L-alanyl-D-gamma-glutamyl-meso-2,6-diaminopimelate-D-alanine L,D-carboxypeptidase | H2O + UDP-N-acetylmuramoyl-L-alanyl-D-gamma-glutamyl-meso-2,6-diaminopimelate-D-alanine → D-Alanine + UDP-N-acetylmuramoyl-L-alanyl-D-gamma-glutamyl-meso-2,6-diaminopimelate | cytosol | - | NZ_JAHOKL010000003_1_101 | -
GlcNAc-anhMurNAc tetrapeptide transport in via proton symport (periplasm) | N-Acetyl-D-glucosamine(anhydrous)N-Acetylmuramyl-tetrapeptide [periplasm] + H+ [periplasm] → N-Acetyl-D-glucosamine(anhydrous)N-Acetylmuramyl-tetrapeptide [cytosol] + H+ [cytosol] | several | - | NZ_JAHOKL010000002_1_224 | -
N-Acetyl-D-glucosamine(anhydrous)N-Acetylmuramyl-tetrapeptide amidase | N-Acetyl-D-glucosamine(anhydrous)N-Acetylmuramyl-tetrapeptide + H2O → L-alanine-D-glutamate-meso-2,6-diaminoheptanedioate-D-alanine + N-Acetyl-D-glucosamine(anhydrous)N-Acetylmuramic acid | cytosol | - | NZ_JAHOKL010000006_1_97 | -
N-Acetyl-D-glucosamine(anhydrous)N-Acetylmuramyl-tetrapeptide L,D-carboxypeptidase | N-Acetyl-D-glucosamine(anhydrous)N-Acetylmuramyl-tetrapeptide + H2O → D-Alanine + N-Acetyl-D-glucosamine(anhydrous)N-Acetylmuramyl-tripeptide | cytosol | - | NZ_JAHOKL010000003_1_101 | -
N-Acetyl-D-glucosamine(anhydrous)N-Acetylmuramyl-tetrapeptide beta -1,4-N-acetylglucosaminidase | N-Acetyl-D-glucosamine(anhydrous)N-Acetylmuramyl-tetrapeptide + H2O → N-Acetyl-D-glucosamine + 1,6-anhydrous-N-Acetylmuramyl-tetrapeptide | cytosol | - | - | -
Anhydrous-N-Acetylmuramyl-tetrapeptide amidase | 1,6-anhydrous-N-Acetylmuramyl-tetrapeptide + H2O → L-alanine-D-glutamate-meso-2,6-diaminoheptanedioate-D-alanine + 1,6-anhydrous-N-Acetylmuramate | cytosol | - | NZ_JAHOKL010000006_1_97 | -
Anhydrous-N-Acetylmuramyl-tetrapeptide L,D-carboxypeptidase | 1,6-anhydrous-N-Acetylmuramyl-tetrapeptide + H2O → D-Alanine + 1,6-anhydrous-N-Acetylmuramyl-tripeptide | cytosol | - | NZ_JAHOKL010000003_1_101 | -
Murein D,D-endopeptidase (murein5px4p) (periplasm) | H2O + Two disacharide linked murein units, pentapeptide crosslinked tetrapeptide (A2pm->D-ala) (middle of chain) → Two linked disacharide pentapeptide and tetrapeptide murein units (uncrosslinked, middle of chain) | periplasm | - | NZ_JAHOKL010000003_1_295 | -
Murein D,D-endopeptidase (murein4px4px4p) (periplasm) | H2O + Three disacharide linked murein units (tetrapeptide crosslinked tetrapeptide (A2pm->D-ala) & tetrapeptide corsslinked tetrapeptide (A2pm->D-ala)) (middle of chain) → Three disacharide linked murein units (tetrapeptide crosslinked tetrapeptide (A2pm->D-ala), one uncrosslinked tetrapaptide) (middle of chain) | periplasm | - | NZ_JAHOKL010000003_1_295 | -
Murein lytic transglycosylase (murein4px4p4p) (periplasm) | Three disacharide linked murein units (tetrapeptide crosslinked tetrapeptide (A2pm->D-ala), one uncrosslinked tetrapaptide) (middle of chain) → N-Acetyl-D-glucosamine(anhydrous)N-Acetylmuramyl-tetrapeptide + Two disacharide linked murein units, tetrapeptide corsslinked tetrapeptide (A2pm->D-ala) (middle of chain) | periplasm | - | NZ_JAHOKL010000005_1_61 or NZ_JAHOKL010000011_1_18 | -
Murein D,D-endopeptidase (murein4px4p) (periplasm) | H2O + Two disacharide linked murein units, tetrapeptide corsslinked tetrapeptide (A2pm->D-ala) (middle of chain) → Two linked disacharide tetrapeptide murein units (uncrosslinked, middle of chain) | periplasm | - | NZ_JAHOKL010000003_1_295 | -
Murein lytic transglycosylase (murein4p4p) (periplasm) | Two linked disacharide tetrapeptide murein units (uncrosslinked, middle of chain) → 2 N-Acetyl-D-glucosamine(anhydrous)N-Acetylmuramyl-tetrapeptide | periplasm | - | NZ_JAHOKL010000005_1_61 or NZ_JAHOKL010000011_1_18 | -
Murein L,D-endopeptidase (murein3px3p) (periplasm) | H2O + Two disacharide linked murein units, tripeptide crosslinked tripeptide (A2pm->A2pm) (middle of chain) → Two linked disacharide tripeptide murein units (uncrosslinked, middle of chain) | periplasm | - | NZ_JAHOKL010000005_1_58 or NZ_JAHOKL010000006_1_35 or NZ_JAHOKL010000008_1_46 or NZ_JAHOKL010000010_1_25 or NZ_JAHOKL010000011_1_68 or NZ_JAHOKL010000019_1_17 | -
Murein lytic transglycosylase (murein3p3p) (periplasm) | Two linked disacharide tripeptide murein units (uncrosslinked, middle of chain) → 2 N-Acetyl-D-glucosamine(anhydrous)N-Acetylmuramyl-tripeptide | periplasm | - | NZ_JAHOKL010000005_1_61 or NZ_JAHOKL010000011_1_18 | -
Murein L,D-endopeptidase (murein5px3p) (periplasm) | H2O + Two disacharide linked murein units, pentapeptide corsslinked tripeptide (A2pm->A2pm) (middle of chain) → Two linked disacharide pentapeptide and tripeptide murein units (uncrosslinked, middle of chain) | periplasm | - | NZ_JAHOKL010000005_1_58 or NZ_JAHOKL010000006_1_35 or NZ_JAHOKL010000008_1_46 or NZ_JAHOKL010000010_1_25 or NZ_JAHOKL010000011_1_68 or NZ_JAHOKL010000019_1_17 | -

Subsystem: Murein Recycling